Cardiolipin Biosynthesis CL(16:1(9Z)/18:1(9Z)/16:1(9Z)/20:4(5Z,8Z,11Z,14Z)) (SMP0093158, PW094179)

Organism: Rattus norvegicus
Category: Metabolic

Reactions and transport:
1. NADH + Dihydroxyacetone phosphate + Hydrogen Ion => NAD + Glycerol 3-phosphate; catalysed by Glycerol-3-phosphate dehydrogenase [NAD(+)], cytoplasmic (Gpd1l)
2. Palmitoleyl-CoA + Glycerol 3-phosphate => Coenzyme A + LPA(16:1(9Z)/0:0); catalysed by Glycerol-3-phosphate acyltransferase 2, mitochondrial (Gpat2)
3. LPA(16:1(9Z)/0:0) + Oleoyl-CoA => Coenzyme A + PA(16:1(9Z)/18:1(9Z)); catalysed by 1-acylglycerol-3-phosphate O-acyltransferase 1
4. Transport: PA(16:1(9Z)/18:1(9Z)) [Mitochondrial Outer Membrane] => PA(16:1(9Z)/18:1(9Z)) [Mitochondrial Inner Membrane]
5. PA(16:1(9Z)/18:1(9Z)) + Cytidine triphosphate => Pyrophosphate + CDP-DG(16:1(9Z)/18:1(9Z)); catalysed by Phosphatidate cytidylyltransferase (Cds2); EC 2.7.7.41
6. Glycerol 3-phosphate + CDP-DG(16:1(9Z)/18:1(9Z)) => Cytidine monophosphate + PGP(16:1(9Z)/18:1(9Z)); catalysed by CDP-diacylglycerol--glycerol-3-phosphate 3-phosphatidyltransferase (Pgs1); EC 2.7.8.5
7. Water + PGP(16:1(9Z)/18:1(9Z)) => PG(16:1(9Z)/18:1(9Z)) + Phosphate; catalysed by Phosphatidylglycerophosphatase and protein-tyrosine phosphatase 1 (Ptpmt1)
8. PG(16:1(9Z)/18:1(9Z)) + CDP-DG(16:1(9Z)/20:4(5Z,8Z,11Z,14Z)) => Cytidine monophosphate + CL(16:1(9Z)/18:1(9Z)/16:1(9Z)/20:4(5Z,8Z,11Z,14Z)); catalysed by Cardiolipin synthase (CMP-forming) (Crls1)

Linked pathways:
Glycolysis via Dihydroxyacetone phosphate

Proteins:
Phosphatidate cytidylyltransferase (Cds2, G3V8W2); Phosphatidylglycerophosphatase and protein-tyrosine phosphatase 1 (Ptpmt1, G3V7B6); CDP-diacylglycerol--glycerol-3-phosphate 3-phosphatidyltransferase (Pgs1, D4A5W8); Cardiolipin synthase (CMP-forming) (Crls1, Q5U2V5); Glycerol-3-phosphate dehydrogenase [NAD(+)] (Gpd1l, D3ZAP9); Glycerol-3-phosphate acyltransferase 2, mitochondrial (Gpat2, D3ZI76); 1-acylglycerol-3-phosphate O-acyltransferase 1

Metabolites:
CDP-DG(16:1(9Z)/18:1(9Z)); CDP-DG(16:1(9Z)/20:4(5Z,8Z,11Z,14Z)); CL(16:1(9Z)/18:1(9Z)/16:1(9Z)/20:4(5Z,8Z,11Z,14Z)); Coenzyme A; Cytidine monophosphate; Cytidine triphosphate; Dihydroxyacetone phosphate; Glycerol 3-phosphate; Hydrogen Ion; LPA(16:1(9Z)/0:0); NAD; NADH; Oleoyl-CoA; PA(16:1(9Z)/18:1(9Z)); PG(16:1(9Z)/18:1(9Z)); PGP(16:1(9Z)/18:1(9Z)); Palmitoleyl-CoA; Phosphate; Pyrophosphate; Water

Summary:
Cardiolipin (CL) is an important component of the inner mitochondrial membrane where it constitutes about 20% of the total lipid composition. It is essential for the optimal function of numerous enzymes that are involved in mitochondrial energy metabolism (Wikipedia). Cardiolipin biosynthesis occurs mainly in the mitochondria, but there also exists an alternative synthesis route for CDP-diacylglycerol that takes place in the endoplasmic reticulum. This second route may supplement this pathway. All membrane-localized enzymes are coloured dark green in the image. First, dihydroxyacetone phosphate (or glycerone phosphate) from glycolysis is used by the cytosolic enzyme glycerol-3-phosphate dehydrogenase [NAD(+)] to synthesize sn-glycerol 3-phosphate. Second, the mitochondrial outer membrane enzyme glycerol-3-phosphate acyltransferase esterifies an acyl-group to the sn-1 position of sn-glycerol 3-phosphate to form 1-acyl-sn-glycerol 3-phosphate (lysophosphatidic acid or LPA). Third, the enzyme 1-acyl-sn-glycerol-3-phosphate acyltransferase converts LPA into phosphatidic acid (PA or 1,2-diacyl-sn-glycerol 3-phosphate) by esterifying an acyl-group to the sn-2 position of the glycerol backbone. PA is then transferred to the inner mitochondrial membrane to continue cardiolipin synthesis. Fourth, magnesium-dependent phosphatidate cytidylyltransferase catalyzes the conversion of PA into CDP-diacylglycerol. Fifth, CDP-diacylglycerol--glycerol-3-phosphate 3-phosphatidyltransferase synthesizes phosphatidylglycerophosphate (PGP). Sixth, phosphatidylglycerophosphatase and protein-tyrosine phosphatase dephosphorylates PGP to form phosphatidylglycerol (PG). Last, cardiolipin synthase catalyzes the synthesis of cardiolipin by transferring a phosphatidyl group from a second CDP-diacylglycerol to PG. It requires a divalent metal cation cofactor.